One subsystem of AGORA2 Escherichia coli 2846750, a genome-scale metabolic model of Escherichia coli 2846750, version 2.01: 12 reactions and 20 genes.

1. S-Alkyl-L-cysteine S-oxide alkyl-sulfenate-lyase
   S-Alkyl-L-cysteine S-oxide <-> 2-aminoacrylic acid + Alkyl sulfenate  (cytosol)
   Genes: WP_004097554.1 or EC2846750_RS16480

2. Adenosine phosphosulfate reductase (Menaquinol), EC 1.8.4.8
   Menaquinol 8 + Phosphoadenosine phosphosulfate -> 2 H+ + Menaquinone 8 + adenosine 3,5-bismonophosphate(4-) + Sulfite  (cytosol)
   Genes: 1116126.3.2875_12.peg

3. sulfite reductase (NADPH2), EC 1.8.1.2
   5 H+ + 3 NADPH + Sulfite -> 3 H2O + Hydrogen sulfide + 3 NADP+  (cytosol)
   Genes: 1116126.3.2876_14.peg or 1116126.3.2877_15.peg

4. Thiosulfate thiol sulfurtransferase
   2 Reduced glutathione + thiosulfate(2-) <-> Oxidized glutathione + Hydrogen sulfide + Sulfite  (cytosol)
   Genes: WP_000577988.1

5. Thiosulfate Sulfurtransferase, EC 2.8.1.1
   hydrogen cyanide + thiosulfate(2-) <-> H+ + Sulfite + thiocyanate  (cytosol)
   Genes: EC2846750_RS18570

6. thiol-containing-reductant:hydroperoxide oxidoreductase
   2 Aryl thiol + Hydroperoxide <-> H2O + alcohol + Oxidized thiol-containing reductant (R-S-S-R)  (cytosol)
   Genes: WP_001068682.1 or WP_000152290.1

7. S-Methyl-3-phospho-1-thio-D-glycerate phosphohydrolase
   H2O + S-Methyl-3-phospho-1-thio-D-glycerate <-> H+ + S-Methyl-1-thio-D-glycerate + phosphate  (cytosol)
   Genes: WP_000032691.1 or EC2846750_RS18370

8. Sulfoacetaldehyde acetyltransferase, EC 2.3.3.15
   phosphate + Sulfoacetaldehyde -> Acetyl phosphate + H+ + Sulfite  (cytosol)
   Genes: EC2846750_RS01730 or WP_001393783.1

9. Sulfate adenyltransferase, EC 2.7.7.4
   ATP + GTP + H2O + sulfate -> 5-adenylyl sulfate(2-) + GDP + phosphate + Diphosphate  (cytosol)
   Genes: EC2846750_RS14605 and (EC2846750_RS14610 or WP_000372108.1)

10. Taurine dioxygenase, EC 1.14.11.17
   2-Oxoglutarate + O2 + Taurine -> Aminoacetaldehyde + CO2 + H+ + Sulfite + Succinate  (cytosol)
   Genes: EC2846750_RS01890

11. AMP,sulfite:thioredoxin-disulfide oxidoreductase(adenosine-5-phosphosulfate-forming), EC 1.8.4.10
   H2O + Phosphoadenosine phosphosulfate + Reduced thioredoxin -> AMP + 2 H+ + phosphate + Sulfite + Oxidized thioredoxin  (cytosol)
   Genes: EC2846750_RS14660 and unknown gene

12. Thioredoxin reductase (EC 1.8.1.9)
   H+ + NADPH + Oxidized thioredoxin <-> NADP+ + Reduced thioredoxin  (cytosol)
   Genes: WP_000537418.1 or EC2846750_RS04360

Genes: WP_004097554.1, EC2846750_RS16480, 1116126.3.2875_12.peg, WP_001068682.1, WP_000152290.1, WP_000032691.1, EC2846750_RS18370, EC2846750_RS14660, EC2846750_RS01730, WP_001393783.1, EC2846750_RS14605, EC2846750_RS14610, WP_000372108.1, 1116126.3.2876_14.peg, 1116126.3.2877_15.peg, EC2846750_RS01890, EC2846750_RS18570, WP_000537418.1, EC2846750_RS04360, WP_000577988.1

Subsystem: Sulfur metabolism